AGORA2 Bacteroides dorei CL02T12C06: Fatty acid synthesis
Organism: Bacteroides dorei CL02T12C06
108 reactions and 24 genes.

1. 2-methylpropionyl-ACPmalonyl-[acyl-carrier-protein] C-acyltransferase (decarboxylating), EC 2.3.1.41
   2-methylpropionyl-ACP,isobutyryl-ACP + H+ + Malonyl-[acyl-carrier protein] -> 4-methyl-3-oxo-pentanoyl-ACP + acyl carrier protein + CO2  (cytosol)
   Genes: (HMPREF1064_RS16350 or HMPREF1064_RS16360 or HMPREF1064_RS16515) and HMPREF1064_RS04610

2. 4-methyl-3-oxo-pentanoyl-ACPNADP+ oxidoreductase, EC 1.1.1.100
   4-methyl-3-oxo-pentanoyl-ACP + H+ + NADPH <-> 4-methyl-3-hydroxy-pentanoyl-ACP + NADP+  (cytosol)
   Genes: HMPREF1064_RS04845 or HMPREF1064_RS10710 or HMPREF1064_RS12960 or HMPREF1064_RS04385 or HMPREF1064_RS16365

3. 3-methylbutanoyl-ACPmalonyl-[acyl-carrier-protein] C-acyltransferase (decarboxylating), EC 2.3.1.41
   3-methylbutanoyl-ACP,isovaleryl-ACP + H+ + Malonyl-[acyl-carrier protein] -> 5-methyl-3-oxo-hexanoyl-ACP + acyl carrier protein + CO2  (cytosol)
   Genes: HMPREF1064_RS04610 and (HMPREF1064_RS16350 or HMPREF1064_RS16515 or HMPREF1064_RS16360)

4. 5-methyl-3-oxo-hexanoyl-ACPNADP+ oxidoreductase, EC 1.1.1.100
   5-methyl-3-oxo-hexanoyl-ACP + H+ + NADPH <-> 5-methyl-3-hydroxy-hexanoyl-ACP + NADP+  (cytosol)
   Genes: HMPREF1064_RS12960 or HMPREF1064_RS04845 or HMPREF1064_RS10710 or HMPREF1064_RS04385 or HMPREF1064_RS16365

5. 5-methyl-3-hydroxy-hexanoyl-ACP hydro-lyase, EC 4.2.1.59
   5-methyl-3-hydroxy-hexanoyl-ACP -> 5-methyl-trans-hex-2-enoyl-ACP + H2O  (cytosol)

6. 5-methyl-trans-hex-2-enoyl-ACPNAD+ oxidoreductase (A-specific), EC 1.3.1.9
   5-methyl-trans-hex-2-enoyl-ACP + H+ + NADH -> 5-methyl-hexanoyl-ACP + NAD+  (cytosol)
   Genes: HMPREF1064_RS01535

7. 5-methyl-hexanoyl-ACPmalonyl-[acyl-carrier-protein] C-acyltransferase (decarboxylating), EC 2.3.1.41
   5-methyl-hexanoyl-ACP + H+ + Malonyl-[acyl-carrier protein] -> 7-methyl-3-oxo-octanoyl-ACP + acyl carrier protein + CO2  (cytosol)
   Genes: HMPREF1064_RS04610 and (HMPREF1064_RS16515 or HMPREF1064_RS16360 or HMPREF1064_RS16350)

8. 7-methyl-3-oxo-octanoyl-ACPNADP+ oxidoreductase, EC 1.1.1.100
   7-methyl-3-oxo-octanoyl-ACP + H+ + NADPH <-> 7-methyl-3-hydroxy-octanoyl-ACP + NADP+  (cytosol)
   Genes: HMPREF1064_RS16365 or HMPREF1064_RS04385 or HMPREF1064_RS04845 or HMPREF1064_RS10710 or HMPREF1064_RS12960

9. 7-methyl-3-hydroxy-octanoyl-ACP hydro-lyase, EC 4.2.1.59
   7-methyl-3-hydroxy-octanoyl-ACP -> 7-methyl-trans-oct-2-enoyl-ACP + H2O  (cytosol)

10. 7-methyl-trans-oct-2-enoyl-ACPNAD+ oxidoreductase (A-specific), EC 1.3.1.9
   7-methyl-trans-oct-2-enoyl-ACP + H+ + NADH -> 7-methyl-octanoyl-ACP + NAD+  (cytosol)
   Genes: HMPREF1064_RS01535

11. 7-methyl-octanoyl-ACPmalonyl-[acyl-carrier-protein] C-acyltransferase (decarboxylating), EC 2.3.1.41
   7-methyl-octanoyl-ACP + H+ + Malonyl-[acyl-carrier protein] -> 9-methyl-3-oxo-decanoyl-ACP + acyl carrier protein + CO2  (cytosol)
   Genes: HMPREF1064_RS04610 and (HMPREF1064_RS16350 or HMPREF1064_RS16360 or HMPREF1064_RS16515)

12. 9-methyl-3-oxo-decanoyl-ACPNADP+ oxidoreductase, EC 1.1.1.100
   9-methyl-3-oxo-decanoyl-ACP + H+ + NADPH <-> 9-methyl-3-hydroxy-decanoyl-ACP + NADP+  (cytosol)
   Genes: HMPREF1064_RS12960 or HMPREF1064_RS04845 or HMPREF1064_RS10710 or HMPREF1064_RS04385 or HMPREF1064_RS16365

13. 9-methyl-3-hydroxy-decanoyl-ACP hydro-lyase, EC 4.2.1.59
   9-methyl-3-hydroxy-decanoyl-ACP -> 9-methyl-trans-dec-2-enoyl-ACP + H2O  (cytosol)

14. 9-methyl-trans-dec-2-enoyl-ACPNAD+ oxidoreductase (A-specific), EC 1.3.1.9
   9-methyl-trans-dec-2-enoyl-ACP + H+ + NADH -> 9-methyl-decanoyl-ACP + NAD+  (cytosol)
   Genes: HMPREF1064_RS01535

15. 9-methyl-decanoyl-ACPmalonyl-[acyl-carrier-protein] C-acyltransferase (decarboxylating), EC 2.3.1.41
   9-methyl-decanoyl-ACP + H+ + Malonyl-[acyl-carrier protein] -> 11-methyl-3-oxo-dodecanoyl-ACP + acyl carrier protein + CO2  (cytosol)
   Genes: (HMPREF1064_RS16515 or HMPREF1064_RS16360 or HMPREF1064_RS16350) and HMPREF1064_RS04610

16. 11-methyl-3-oxo-dodecanoyl-ACPNADP+ oxidoreductase, EC 1.1.1.100
   11-methyl-3-oxo-dodecanoyl-ACP + H+ + NADPH <-> 11-methyl-3-hydroxy-dodecanoyl-ACP + NADP+  (cytosol)
   Genes: HMPREF1064_RS16365 or HMPREF1064_RS12960 or HMPREF1064_RS04845 or HMPREF1064_RS10710 or HMPREF1064_RS04385

17. 11-methyl-3-hydroxy-dodecanoyl-ACP hydro-lyase, EC 4.2.1.59
   11-methyl-3-hydroxy-dodecanoyl-ACP -> 11-methyl-trans-dodec-2-enoyl-ACP + H2O  (cytosol)

18. 11-methyl-trans-dodec-2-enoyl-ACPNAD+ oxidoreductase (A-specific), EC 1.3.1.9
   11-methyl-trans-dodec-2-enoyl-ACP + H+ + NADH -> 11-methyl-dodecanoyl-ACP + NAD+  (cytosol)
   Genes: HMPREF1064_RS01535

19. 11-methyl-dodecanoyl-ACPmalonyl-[acyl-carrier-protein] C-acyltransferase (decarboxylating), EC 2.3.1.41
   11-methyl-dodecanoyl-ACP + H+ + Malonyl-[acyl-carrier protein] -> 13-methyl-3-oxo-tetra-decanoyl-ACP + acyl carrier protein + CO2  (cytosol)
   Genes: HMPREF1064_RS04610 and (HMPREF1064_RS16360 or HMPREF1064_RS16515 or HMPREF1064_RS16350)

20. 13-methyl-3-oxo-tetra-decanoyl-ACPNADP+ oxidoreductase, EC 1.1.1.100
   13-methyl-3-oxo-tetra-decanoyl-ACP + H+ + NADPH <-> 13-methyl-3-hydroxy-tetra-decanoyl-ACP + NADP+  (cytosol)
   Genes: HMPREF1064_RS16365 or HMPREF1064_RS12960 or HMPREF1064_RS04845 or HMPREF1064_RS10710 or HMPREF1064_RS04385

21. 13-methyl-3-hydroxy-tetra-decanoyl-ACP hydro-lyase, EC 4.2.1.59
   13-methyl-3-hydroxy-tetra-decanoyl-ACP -> 13-methyl-trans-tetra-dec-2-enoyl-ACP + H2O  (cytosol)

22. 13-methyl-trans-tetra-dec-2-enoyl-ACPNAD+ oxidoreductase (A-specific), EC 1.3.1.9
   13-methyl-trans-tetra-dec-2-enoyl-ACP + H+ + NADH -> 13-methyl-tetra-decanoyl-ACP + NAD+  (cytosol)
   Genes: HMPREF1064_RS01535

23. 13-methyl-tetra-decanoyl-ACPmalonyl-[acyl-carrier-protein] C-acyltransferase (decarboxylating), EC 2.3.1.41
   13-methyl-tetra-decanoyl-ACP + H+ + Malonyl-[acyl-carrier protein] -> 15-methyl-3-oxo-hexa-decanoyl-ACP + acyl carrier protein + CO2  (cytosol)
   Genes: (HMPREF1064_RS16515 or HMPREF1064_RS16360 or HMPREF1064_RS16350) and HMPREF1064_RS04610

24. 15-methyl-3-oxo-hexa-decanoyl-ACPNADP+ oxidoreductase, EC 1.1.1.100
   15-methyl-3-oxo-hexa-decanoyl-ACP + H+ + NADPH <-> 15-methyl-3-hydroxy-hexa-decanoyl-ACP + NADP+  (cytosol)
   Genes: HMPREF1064_RS04845 or HMPREF1064_RS10710 or HMPREF1064_RS12960 or HMPREF1064_RS04385 or HMPREF1064_RS16365

25. 15-methyl-3-hydroxy-hexa-decanoyl-ACP hydro-lyase, EC 4.2.1.59
   15-methyl-3-hydroxy-hexa-decanoyl-ACP -> 15-methyl-trans-hexa-dec-2-enoyl-ACP + H2O  (cytosol)

26. 15-methyl-trans-hexa-dec-2-enoyl-ACPNAD+ oxidoreductase (A-specific), EC 1.3.1.9
   15-methyl-trans-hexa-dec-2-enoyl-ACP + H+ + NADH -> 15-methyl-hexa-decanoyl-ACP + NAD+  (cytosol)
   Genes: HMPREF1064_RS01535

27. 4-methyl-3-oxo-hexanoyl-ACPmalonyl-[acyl-carrier-protein] C-acyltransferase (decarboxylating), EC 2.3.1.41
   2-methylbutanoyl-ACP,2-methylbutyryl-ACP + H+ + Malonyl-[acyl-carrier protein] -> 4-methyl-3-oxo-hexanoyl-ACP + acyl carrier protein + CO2  (cytosol)
   Genes: HMPREF1064_RS04610 and (HMPREF1064_RS16360 or HMPREF1064_RS16515 or HMPREF1064_RS16350)

28. 4-methyl-3-oxo-hexanoyl-ACPNADP+ oxidoreductase, EC 1.1.1.100
   4-methyl-3-oxo-hexanoyl-ACP + H+ + NADPH <-> 4-methyl-3-hydroxy-hexanoyl-ACP + NADP+  (cytosol)
   Genes: HMPREF1064_RS16365 or HMPREF1064_RS04385 or HMPREF1064_RS04845 or HMPREF1064_RS10710 or HMPREF1064_RS12960

29. 4-methyl-3-hydroxy-hexanoyl-ACP hydro-lyase, EC 4.2.1.59
   4-methyl-3-hydroxy-hexanoyl-ACP -> 4-methyl-trans-hex-2-enoyl-ACP + H2O  (cytosol)

30. 4-methyl-trans-hex-2-enoyl-ACPNAD+ oxidoreductase (A-specific), EC 1.3.1.9
   4-methyl-trans-hex-2-enoyl-ACP + H+ + NADH -> 4-methyl-hexanoyl-ACP + NAD+  (cytosol)
   Genes: HMPREF1064_RS01535

31. 4-methyl-hexanoyl-ACPmalonyl-[acyl-carrier-protein] C-acyltransferase (decarboxylating), EC 2.3.1.41
   4-methyl-hexanoyl-ACP + H+ + Malonyl-[acyl-carrier protein] -> 6-methyl-3-oxo-octanoyl-ACP + acyl carrier protein + CO2  (cytosol)
   Genes: HMPREF1064_RS04610 and (HMPREF1064_RS16515 or HMPREF1064_RS16360 or HMPREF1064_RS16350)

32. 6-methyl-3-oxo-octanoyl-ACPNADP+ oxidoreductase, EC 1.1.1.100
   6-methyl-3-oxo-octanoyl-ACP + H+ + NADPH <-> 6-methyl-3-hydroxy-octanoyl-ACP + NADP+  (cytosol)
   Genes: HMPREF1064_RS16365 or HMPREF1064_RS12960 or HMPREF1064_RS04845 or HMPREF1064_RS10710 or HMPREF1064_RS04385

33. 6-methyl-3-hydroxy-octanoyl-ACP hydro-lyase, EC 4.2.1.59
   6-methyl-3-hydroxy-octanoyl-ACP -> 6-methyl-trans-oct-2-enoyl-ACP + H2O  (cytosol)

34. 6-methyl-trans-oct-2-enoyl-ACPNAD+ oxidoreductase (A-specific), EC 1.3.1.9
   6-methyl-trans-oct-2-enoyl-ACP + H+ + NADH -> 6-methyl-octanoyl-ACP + NAD+  (cytosol)
   Genes: HMPREF1064_RS01535

35. 6-methyl-octanoyl-ACPmalonyl-[acyl-carrier-protein] C-acyltransferase (decarboxylating), EC 2.3.1.41
   6-methyl-octanoyl-ACP + H+ + Malonyl-[acyl-carrier protein] -> 8-methyl-3-oxo-decanoyl-ACP + acyl carrier protein + CO2  (cytosol)
   Genes: (HMPREF1064_RS16360 or HMPREF1064_RS16515 or HMPREF1064_RS16350) and HMPREF1064_RS04610

36. 8-methyl-3-oxo-decanoyl-ACPNADP+ oxidoreductase, EC 1.1.1.100
   8-methyl-3-oxo-decanoyl-ACP + H+ + NADPH <-> 8-methyl-3-hydroxy-decanoyl-ACP + NADP+  (cytosol)
   Genes: HMPREF1064_RS04845 or HMPREF1064_RS12960 or HMPREF1064_RS10710 or HMPREF1064_RS04385 or HMPREF1064_RS16365

37. 8-methyl-3-hydroxy-decanoyl-ACP hydro-lyase, EC 4.2.1.59
   8-methyl-3-hydroxy-decanoyl-ACP -> 8-methyl-trans-dec-2-enoyl-ACP + H2O  (cytosol)

38. 8-methyl-trans-dec-2-enoyl-ACPNAD+ oxidoreductase (A-specific), EC 1.3.1.9
   8-methyl-trans-dec-2-enoyl-ACP + H+ + NADH -> 8-methyl-decanoyl-ACP + NAD+  (cytosol)
   Genes: HMPREF1064_RS01535

39. 8-methyl-decanoyl-ACPmalonyl-[acyl-carrier-protein] C-acyltransferase (decarboxylating), EC 2.3.1.41
   8-methyl-decanoyl-ACP + H+ + Malonyl-[acyl-carrier protein] -> 10-methyl-3-oxo-dodecanoyl-ACP + acyl carrier protein + CO2  (cytosol)
   Genes: HMPREF1064_RS04610 and (HMPREF1064_RS16350 or HMPREF1064_RS16515 or HMPREF1064_RS16360)

40. 10-methyl-3-oxo-dodecanoyl-ACPNADP+ oxidoreductase, EC 1.1.1.100
   10-methyl-3-oxo-dodecanoyl-ACP + H+ + NADPH <-> 10-methyl-3-hydroxy-dodecanoyl-ACP + NADP+  (cytosol)
   Genes: HMPREF1064_RS16365 or HMPREF1064_RS04385 or HMPREF1064_RS04845 or HMPREF1064_RS12960 or HMPREF1064_RS10710

41. 10-methyl-3-hydroxy-dodecanoyl-ACP hydro-lyase, EC 4.2.1.59
   10-methyl-3-hydroxy-dodecanoyl-ACP -> 10-methyl-trans-dodec-2-enoyl-ACP + H2O  (cytosol)

42. 10-methyl-trans-dodec-2-enoyl-ACPNAD+ oxidoreductase (A-specific), EC 1.3.1.9
   10-methyl-trans-dodec-2-enoyl-ACP + H+ + NADH -> 10-methyl-dodecanoyl-ACP + NAD+  (cytosol)
   Genes: HMPREF1064_RS01535

43. 10-methyl-dodecanoyl-ACPmalonyl-[acyl-carrier-protein] C-acyltransferase (decarboxylating), EC 2.3.1.41
   10-methyl-dodecanoyl-ACP + H+ + Malonyl-[acyl-carrier protein] -> 12-methyl-3-oxo-tetra-decanoyl-ACP + acyl carrier protein + CO2  (cytosol)
   Genes: HMPREF1064_RS04610 and (HMPREF1064_RS16360 or HMPREF1064_RS16515 or HMPREF1064_RS16350)

44. 12-methyl-3-oxo-tetra-decanoyl-ACPNADP+ oxidoreductase, EC 1.1.1.100
   12-methyl-3-oxo-tetra-decanoyl-ACP + H+ + NADPH <-> 12-methyl-3-hydroxy-tetra-decanoyl-ACP + NADP+  (cytosol)
   Genes: HMPREF1064_RS04385 or HMPREF1064_RS04845 or HMPREF1064_RS10710 or HMPREF1064_RS12960 or HMPREF1064_RS16365

45. 12-methyl-3-hydroxy-tetra-decanoyl-ACP hydro-lyase, EC 4.2.1.59
   12-methyl-3-hydroxy-tetra-decanoyl-ACP -> 12-methyl-trans-tetra-dec-2-enoyl-ACP + H2O  (cytosol)

46. 12-methyl-trans-tetra-dec-2-enoyl-ACPNAD+ oxidoreductase (A-specific), EC 1.3.1.9
   12-methyl-trans-tetra-dec-2-enoyl-ACP + H+ + NADH -> 12-methyl-tetra-decanoyl-ACP + NAD+  (cytosol)
   Genes: HMPREF1064_RS01535

47. 12-methyl-tetra-decanoyl-ACPmalonyl-[acyl-carrier-protein] C-acyltransferase (decarboxylating), EC 2.3.1.41
   12-methyl-tetra-decanoyl-ACP + H+ + Malonyl-[acyl-carrier protein] -> 14-methyl-3-oxo-hexa-decanoyl-ACP + acyl carrier protein + CO2  (cytosol)
   Genes: (HMPREF1064_RS16350 or HMPREF1064_RS16515 or HMPREF1064_RS16360) and HMPREF1064_RS04610

48. 14-methyl-3-oxo-hexa-decanoyl-ACPNADP+ oxidoreductase, EC 1.1.1.100
   14-methyl-3-oxo-hexa-decanoyl-ACP + H+ + NADPH <-> 14-methyl-3-hydroxy-hexa-decanoyl-ACP + NADP+  (cytosol)
   Genes: HMPREF1064_RS10710 or HMPREF1064_RS04845 or HMPREF1064_RS12960 or HMPREF1064_RS04385 or HMPREF1064_RS16365

49. 14-methyl-3-hydroxy-hexa-decanoyl-ACP hydro-lyase, EC 4.2.1.59
   14-methyl-3-hydroxy-hexa-decanoyl-ACP -> 14-methyl-trans-hexa-dec-2-enoyl-ACP + H2O  (cytosol)

50. 14-methyl-trans-hexa-dec-2-enoyl-ACPNAD+ oxidoreductase (A-specific), EC 1.3.1.9
   14-methyl-trans-hexa-dec-2-enoyl-ACP + H+ + NADH -> 14-methyl-hexa-decanoyl-ACP + NAD+  (cytosol)
   Genes: HMPREF1064_RS01535

51. 10-methyl-trans-undec-2-enoyl-ACPNAD+ oxidoreductase (A-specific), EC 1.3.1.9
   10-methyl-trans-undec-2-enoyl-ACP + H+ + NADH -> 10-methyl-undecanoyl-ACP + NAD+  (cytosol)
   Genes: HMPREF1064_RS01535

52. 10-methyl-undecanoyl-ACPmalonyl-[acyl-carrier-protein] C-acyltransferase (decarboxylating), EC 2.3.1.41
   10-methyl-undecanoyl-ACP + H+ + Malonyl-[acyl-carrier protein] -> 12-methyl-3-oxo-tridecanoyl-ACP + acyl carrier protein + CO2  (cytosol)
   Genes: HMPREF1064_RS04610 and (HMPREF1064_RS16360 or HMPREF1064_RS16515 or HMPREF1064_RS16350)

53. 12-methyl-3-oxo-tridecanoyl-ACPNADP+ oxidoreductase, EC 1.1.1.100
   12-methyl-3-oxo-tridecanoyl-ACP + H+ + NADPH <-> 12-methyl-3-hydroxy-tridecanoyl-ACP + NADP+  (cytosol)
   Genes: HMPREF1064_RS16365 or HMPREF1064_RS04845 or HMPREF1064_RS12960 or HMPREF1064_RS10710 or HMPREF1064_RS04385

54. 12-methyl-trans-tridec-2-enoyl-ACPNAD+ oxidoreductase (A-specific), EC 1.3.1.9
   12-methyl-trans-tridec-2-enoyl-ACP + H+ + NADH -> 12-methyl-tridecanoyl-ACP + NAD+  (cytosol)
   Genes: HMPREF1064_RS01535

55. 12-methyl-tridecanoyl-ACPmalonyl-[acyl-carrier-protein] C-acyltransferase (decarboxylating), EC 2.3.1.41
   12-methyl-tridecanoyl-ACP + H+ + Malonyl-[acyl-carrier protein] -> 14-methyl-3-oxo-pentadecanoyl-ACP + acyl carrier protein + CO2  (cytosol)
   Genes: (HMPREF1064_RS16360 or HMPREF1064_RS16515 or HMPREF1064_RS16350) and HMPREF1064_RS04610

56. 14-methyl-3-oxo-pentadecanoyl-ACPNADP+ oxidoreductase, EC 1.1.1.100
   14-methyl-3-oxo-pentadecanoyl-ACP + H+ + NADPH <-> 14-methyl-3-hydroxy-pentadecanoyl-ACP + NADP+  (cytosol)
   Genes: HMPREF1064_RS10710 or HMPREF1064_RS04845 or HMPREF1064_RS12960 or HMPREF1064_RS04385 or HMPREF1064_RS16365

57. 14-methyl-trans-pentadec-2-enoyl-ACPNAD+ oxidoreductase (A-specific), EC 1.3.1.9
   14-methyl-trans-pentadec-2-enoyl-ACP + H+ + NADH -> 14-methyl-pentadecanoyl-ACP + NAD+  (cytosol)
   Genes: HMPREF1064_RS01535

58. enoyl-[acyl-carrier-protein] reductase (NADH) (n-C16:0), EC 1.3.1.9
   H+ + NADH + trans-Hexadec-2-enoyl-[acyl-carrier protein] -> NAD+ + Palmitoyl-ACP (n-C16:0ACP)  (cytosol)
   Genes: HMPREF1064_RS01535

59. 3-oxoacyl-[acyl-carrier-protein] synthase (n-C18:0), EC 2.3.1.41
   H+ + Malonyl-[acyl-carrier protein] + Palmitoyl-ACP (n-C16:0ACP) -> 3-Oxooctadecanoyl-[acyl-carrier protein] + acyl carrier protein + CO2  (cytosol)
   Genes: HMPREF1064_RS04610 and (HMPREF1064_RS16515 or HMPREF1064_RS16360 or HMPREF1064_RS16350)

60. 3-oxoacyl-[acyl-carrier-protein] reductase (n-C18:0), EC 1.1.1.100
   3-Oxooctadecanoyl-[acyl-carrier protein] + H+ + NADPH <-> (R)-3-Hydroxyoctadecanoyl-[acyl-carrier protein] + NADP+  (cytosol)
   Genes: HMPREF1064_RS16365 or HMPREF1064_RS04385 or HMPREF1064_RS10710 or HMPREF1064_RS04845 or HMPREF1064_RS12960

61. enoyl-[acyl-carrier-protein] reductase (NADH) (n-C18:0), EC 1.3.1.9
   H+ + NADH + trans-octadec-2-enoyl-[acyl-carrier protein] -> NAD+ + Octadecanoyl-ACP (n-C18:0ACP)  (cytosol)
   Genes: HMPREF1064_RS01535

62. 4-methyl-trans-pent-2-enoyl-ACPNAD+ oxidoreductase (A-specific), EC 1.3.1.9
   4-methyl-trans-pent-2-enoyl-ACP + H+ + NADH -> 4-methyl-pentanoyl-ACP + NAD+  (cytosol)
   Genes: HMPREF1064_RS01535

63. 4-methyl-pentanoyl-ACPmalonyl-[acyl-carrier-protein] C-acyltransferase (decarboxylating), EC 2.3.1.41
   4-methyl-pentanoyl-ACP + H+ + Malonyl-[acyl-carrier protein] -> 6-methyl-3-oxo-heptanoyl-ACP + acyl carrier protein + CO2  (cytosol)
   Genes: HMPREF1064_RS04610 and (HMPREF1064_RS16515 or HMPREF1064_RS16360 or HMPREF1064_RS16350)

64. 6-methyl-3-oxo-heptanoyl-ACPNADP+ oxidoreductase, EC 1.1.1.100
   6-methyl-3-oxo-heptanoyl-ACP + H+ + NADPH <-> 6-methyl-3-hydroxy-heptanoyl-ACP + NADP+  (cytosol)
   Genes: HMPREF1064_RS16365 or HMPREF1064_RS04385 or HMPREF1064_RS04845 or HMPREF1064_RS12960 or HMPREF1064_RS10710

65. 6-methyl-trans-hept-2-enoyl-ACPNAD+ oxidoreductase (A-specific), EC 1.3.1.9
   6-methyl-trans-hept-2-enoyl-ACP + H+ + NADH -> 6-methyl-heptanoyl-ACP + NAD+  (cytosol)
   Genes: HMPREF1064_RS01535

66. 6-methyl-heptanoyl-ACPmalonyl-[acyl-carrier-protein] C-acyltransferase (decarboxylating), EC 2.3.1.41
   6-methyl-heptanoyl-ACP + H+ + Malonyl-[acyl-carrier protein] -> 8-methyl-3-oxo-nonanoyl-ACP + acyl carrier protein + CO2  (cytosol)
   Genes: HMPREF1064_RS04610 and (HMPREF1064_RS16350 or HMPREF1064_RS16360 or HMPREF1064_RS16515)

67. 8-methyl-3-oxo-nonanoyl-ACPNADP+ oxidoreductase, EC 1.1.1.100
   8-methyl-3-oxo-nonanoyl-ACP + H+ + NADPH <-> 8-methyl-3-hydroxy-nonanoyl-ACP + NADP+  (cytosol)
   Genes: HMPREF1064_RS12960 or HMPREF1064_RS04845 or HMPREF1064_RS10710 or HMPREF1064_RS04385 or HMPREF1064_RS16365

68. 8-methyl-trans-non-2-enoyl-ACPNAD+ oxidoreductase (A-specific), EC 1.3.1.9
   8-methyl-trans-non-2-enoyl-ACP + H+ + NADH -> 8-methyl-nonanoyl-ACP + NAD+  (cytosol)
   Genes: HMPREF1064_RS01535

69. 8-methyl-nonanoyl-ACPmalonyl-[acyl-carrier-protein] C-acyltransferase (decarboxylating), EC 2.3.1.41
   8-methyl-nonanoyl-ACP + H+ + Malonyl-[acyl-carrier protein] -> 10-methyl-3-oxo-undecanoyl-ACP + acyl carrier protein + CO2  (cytosol)
   Genes: HMPREF1064_RS04610 and (HMPREF1064_RS16350 or HMPREF1064_RS16515 or HMPREF1064_RS16360)

70. 10-methyl-3-oxo-undecanoyl-ACPNADP+ oxidoreductase, EC 1.1.1.100
   10-methyl-3-oxo-undecanoyl-ACP + H+ + NADPH <-> 10-methyl-3-hydroxy-undecanoyl-ACP + NADP+  (cytosol)
   Genes: HMPREF1064_RS16365 or HMPREF1064_RS04845 or HMPREF1064_RS12960 or HMPREF1064_RS10710 or HMPREF1064_RS04385

71. Fatty-Acid- Coenzyme A Ligase (Tetradecanoate), EC 6.2.1.3
   ATP + CoA + tetradecanoate (n-C14:0) -> AMP + Diphosphate + Tetradecanoyl-CoA (n-C14:0CoA)  (cytosol)
   Genes: GKD17_RS16245 [WP_007839880.1] or HMPREF1064_RS13690 or WP_007850024.1 or GKD17_RS01665 [WP_007834944.1] or HMPREF1064_RS12135 or GKD17_RS14460 [WP_007832578.1] or HMPREF1064_RS22410 or HMPREF1064_RS06635 or HMPREF1064_RS10175 or HMPREF1064_RS12965

72. C160 Fatty Acid Activation, EC 6.2.1.3
   ATP + CoA + Hexadecanoate (n-C16:0) -> AMP + Palmitoyl-CoA (n-C16:0CoA) + Diphosphate  (cytosol)
   Genes: GKD17_RS16245 [WP_007839880.1] or HMPREF1064_RS13690 or WP_007850024.1 or GKD17_RS01665 [WP_007834944.1] or HMPREF1064_RS12135 or GKD17_RS14460 [WP_007832578.1] or HMPREF1064_RS22410 or HMPREF1064_RS06635 or HMPREF1064_RS10175 or HMPREF1064_RS12965

73. Fatty-Acid- Coenzyme A Ligase (Hexadecenoate)
   ATP + CoA + Hexadecenoate (n-C16:1) <-> AMP + Hexadecenoyl-CoA (n-C16:1CoA) + Diphosphate  (cytosol)
   Genes: WP_007850024.1 or HMPREF1064_RS13690 or GKD17_RS16245 [WP_007839880.1] or GKD17_RS01665 [WP_007834944.1] or HMPREF1064_RS12135 or GKD17_RS14460 [WP_007832578.1] or HMPREF1064_RS22410 or HMPREF1064_RS06635 or HMPREF1064_RS10175 or HMPREF1064_RS12965

74. C180 Fatty Acid Activation, EC 6.2.1.3
   ATP + CoA + octadecanoate (n-C18:0) -> AMP + Diphosphate + Stearoyl-CoA (n-C18:0CoA)  (cytosol)
   Genes: HMPREF1064_RS10175 or HMPREF1064_RS12965 or HMPREF1064_RS06635 or HMPREF1064_RS22410 or GKD17_RS14460 [WP_007832578.1] or HMPREF1064_RS12135 or GKD17_RS01665 [WP_007834944.1] or WP_007850024.1 or GKD17_RS16245 [WP_007839880.1] or HMPREF1064_RS13690

75. C181 Fatty Acid Activation, EC 6.2.1.3
   ATP + CoA + octadecenoate (n-C18:1) -> AMP + Octadecenoyl-CoA (n-C18:1CoA) + Diphosphate  (cytosol)
   Genes: WP_007850024.1 or GKD17_RS16245 [WP_007839880.1] or HMPREF1064_RS13690 or HMPREF1064_RS12135 or GKD17_RS01665 [WP_007834944.1] or HMPREF1064_RS22410 or HMPREF1064_RS06635 or GKD17_RS14460 [WP_007832578.1] or HMPREF1064_RS10175 or HMPREF1064_RS12965

76. fatty-acid--CoA ligase (ANTEISO15), EC 6.2.1.3
   ATP + CoA + Fatty acid (Anteiso-C15:0) <-> fa4coa,Anteiso-C15:0 CoA Anteisopentadecanoyl-CoA + AMP + Diphosphate  (cytosol)
   Genes: GKD17_RS01665 [WP_007834944.1] or HMPREF1064_RS12135 or GKD17_RS16245 [WP_007839880.1] or HMPREF1064_RS13690 or WP_007850024.1 or HMPREF1064_RS10175 or HMPREF1064_RS12965 or GKD17_RS14460 [WP_007832578.1] or HMPREF1064_RS06635 or HMPREF1064_RS22410

77. fatty-acid--CoA ligase (ANTEISO17), EC 6.2.1.3
   ATP + CoA + Fatty acid (Anteiso-C17:0) <-> fa12coa,Anteiso-C17:0 CoA Anteisoheptadecanoyl-CoA + AMP + Diphosphate  (cytosol)
   Genes: HMPREF1064_RS13690 or GKD17_RS16245 [WP_007839880.1] or WP_007850024.1 or HMPREF1064_RS12135 or GKD17_RS01665 [WP_007834944.1] or HMPREF1064_RS22410 or HMPREF1064_RS06635 or GKD17_RS14460 [WP_007832578.1] or HMPREF1064_RS10175 or HMPREF1064_RS12965

78. fatty-acid--CoA ligase (ISO14), EC 6.2.1.3
   ATP + CoA + Fatty acid (Iso-C14:0) <-> AMP + fa1coa,Iso-C14:0 CoA Isotetradecanoyl-CoA + Diphosphate  (cytosol)
   Genes: HMPREF1064_RS13690 or GKD17_RS16245 [WP_007839880.1] or WP_007850024.1 or HMPREF1064_RS12135 or GKD17_RS01665 [WP_007834944.1] or HMPREF1064_RS22410 or HMPREF1064_RS06635 or GKD17_RS14460 [WP_007832578.1] or HMPREF1064_RS12965 or HMPREF1064_RS10175

79. fatty-acid--CoA ligase (ISO15), EC 6.2.1.3
   ATP + CoA + Fatty acid (Iso-C15:0) <-> AMP + fa3coa,Iso-C15:0 CoA Isopentadecanoyl-CoA + Diphosphate  (cytosol)
   Genes: GKD17_RS14460 [WP_007832578.1] or HMPREF1064_RS22410 or HMPREF1064_RS06635 or HMPREF1064_RS10175 or HMPREF1064_RS12965 or HMPREF1064_RS13690 or GKD17_RS16245 [WP_007839880.1] or WP_007850024.1 or GKD17_RS01665 [WP_007834944.1] or HMPREF1064_RS12135

80. fatty-acid--CoA ligase (ISO16), EC 6.2.1.3
   ATP + CoA + Fatty acid (iso-C16:0) <-> AMP + fa6coa,Iso-C16:0 CoA Isohexadecanoyl-CoA + Diphosphate  (cytosol)
   Genes: HMPREF1064_RS06635 or HMPREF1064_RS22410 or GKD17_RS14460 [WP_007832578.1] or HMPREF1064_RS10175 or HMPREF1064_RS12965 or HMPREF1064_RS13690 or GKD17_RS16245 [WP_007839880.1] or WP_007850024.1 or HMPREF1064_RS12135 or GKD17_RS01665 [WP_007834944.1]

81. fatty-acid--CoA ligase (ISO17), EC 6.2.1.3
   ATP + CoA + Fatty acid (Iso-C17:0) <-> AMP + fa11coa, Iso-C17:0 CoA Isoheptadecanoyl-CoA + Diphosphate  (cytosol)
   Genes: GKD17_RS14460 [WP_007832578.1] or HMPREF1064_RS06635 or HMPREF1064_RS22410 or HMPREF1064_RS10175 or HMPREF1064_RS12965 or WP_007850024.1 or HMPREF1064_RS13690 or GKD17_RS16245 [WP_007839880.1] or GKD17_RS01665 [WP_007834944.1] or HMPREF1064_RS12135

82. beta-ketoacyl-ACP synthase, EC 2.3.1.41
   Acetyl-ACP + H+ + Malonyl-[acyl-carrier protein] -> acyl carrier protein + Acetoacetyl-ACP + CO2  (cytosol)
   Genes: ((HMPREF1064_RS16515 or HMPREF1064_RS16360 or HMPREF1064_RS16350) and HMPREF1064_RS04610) or HMPREF1064_RS16320 or HMPREF1064_RS01660

83. 3-oxoacyl-[acyl-carrier-protein] reductase (n-C4:0), EC 1.1.1.100
   Acetoacetyl-ACP + H+ + NADPH <-> (3R)-3-Hydroxyacyl-[acyl-carrier protein] + NADP+  (cytosol)
   Genes: HMPREF1064_RS12960 or HMPREF1064_RS04845 or HMPREF1064_RS10710 or HMPREF1064_RS04385 or HMPREF1064_RS16365

84. 3-hydroxyacyl-[acyl-carrier-protein] dehydratase (n-C4:0), EC 4.2.1.59
   (3R)-3-Hydroxyacyl-[acyl-carrier protein] -> But-2-enoyl-[acyl-carrier protein] + H2O  (cytosol)

85. enoyl-[acyl-carrier-protein] reductase (NADH) (n-C4:0), EC 1.3.1.9
   But-2-enoyl-[acyl-carrier protein] + H+ + NADH -> Butyryl-ACP (n-C4:0ACP) + NAD+  (cytosol)
   Genes: HMPREF1064_RS01535

86. 3-oxoacyl-[acyl-carrier-protein] synthase (n-C6:0), EC 2.3.1.41
   Butyryl-ACP (n-C4:0ACP) + H+ + Malonyl-[acyl-carrier protein] -> 3-Oxohexanoyl-[acyl-carrier protein] + acyl carrier protein + CO2  (cytosol)
   Genes: ((HMPREF1064_RS16515 or HMPREF1064_RS16360 or HMPREF1064_RS16350) and HMPREF1064_RS04610) or HMPREF1064_RS16320 or HMPREF1064_RS01660

87. 3-oxoacyl-[acyl-carrier-protein] reductase (n-C6:0), EC 1.1.1.100
   3-Oxohexanoyl-[acyl-carrier protein] + H+ + NADPH <-> (R)-3-Hydroxyhexanoyl-[acyl-carrier protein] + NADP+  (cytosol)
   Genes: HMPREF1064_RS12960 or HMPREF1064_RS04845 or HMPREF1064_RS10710 or HMPREF1064_RS04385 or HMPREF1064_RS16365

88. 3-hydroxyacyl-[acyl-carrier-protein] dehydratase (n-C6:0), EC 4.2.1.59
   (R)-3-Hydroxyhexanoyl-[acyl-carrier protein] -> H2O + trans-Hex-2-enoyl-[acyl-carrier protein]  (cytosol)

89. enoyl-[acyl-carrier-protein] reductase (NADH) (n-C6:0), EC 1.3.1.9
   H+ + NADH + trans-Hex-2-enoyl-[acyl-carrier protein] -> Hexanoyl-ACP (n-C6:0ACP) + NAD+  (cytosol)
   Genes: HMPREF1064_RS01535

90. 3-oxoacyl-[acyl-carrier-protein] synthase (n-C8:0), EC 2.3.1.41
   H+ + Hexanoyl-ACP (n-C6:0ACP) + Malonyl-[acyl-carrier protein] -> 3-Oxooctanoyl-[acyl-carrier protein] + acyl carrier protein + CO2  (cytosol)
   Genes: (HMPREF1064_RS04610 and (HMPREF1064_RS16350 or HMPREF1064_RS16515 or HMPREF1064_RS16360)) or HMPREF1064_RS16320 or HMPREF1064_RS01660

91. 3-oxoacyl-[acyl-carrier-protein] reductase (n-C8:0), EC 1.1.1.100
   3-Oxooctanoyl-[acyl-carrier protein] + H+ + NADPH <-> (R)-3-Hydroxyoctanoyl-[acyl-carrier protein] + NADP+  (cytosol)
   Genes: HMPREF1064_RS16365 or HMPREF1064_RS04385 or HMPREF1064_RS04845 or HMPREF1064_RS10710 or HMPREF1064_RS12960

92. 3-hydroxyacyl-[acyl-carrier-protein] dehydratase (n-C8:0), EC 4.2.1.59
   (R)-3-Hydroxyoctanoyl-[acyl-carrier protein] -> H2O + trans-Oct-2-enoyl-[acyl-carrier protein]  (cytosol)

93. enoyl-[acyl-carrier-protein] reductase (NADH) (n-C8:0), EC 1.3.1.9
   H+ + NADH + trans-Oct-2-enoyl-[acyl-carrier protein] -> NAD+ + Octanoyl-ACP (n-C8:0ACP)  (cytosol)
   Genes: HMPREF1064_RS01535

94. 3-oxoacyl-[acyl-carrier-protein] synthase (n-C10:0), EC 2.3.1.41
   H+ + Malonyl-[acyl-carrier protein] + Octanoyl-ACP (n-C8:0ACP) -> 3-Oxodecanoyl-[acyl-carrier protein] + acyl carrier protein + CO2  (cytosol)
   Genes: (HMPREF1064_RS04610 and (HMPREF1064_RS16350 or HMPREF1064_RS16360 or HMPREF1064_RS16515)) or HMPREF1064_RS16320 or HMPREF1064_RS01660

95. 3-oxoacyl-[acyl-carrier-protein] reductase (n-C10:0), EC 1.1.1.100
   3-Oxodecanoyl-[acyl-carrier protein] + H+ + NADPH <-> (R)-3-Hydroxydecanoyl-[acyl-carrier protein] + NADP+  (cytosol)
   Genes: HMPREF1064_RS12960 or HMPREF1064_RS04845 or HMPREF1064_RS10710 or HMPREF1064_RS04385 or HMPREF1064_RS16365

96. 3-hydroxyacyl-[acyl-carrier-protein] dehydratase (n-C10:0), EC 4.2.1.59
   (R)-3-Hydroxydecanoyl-[acyl-carrier protein] -> H2O + trans-Dec-2-enoyl-[acyl-carrier protein]  (cytosol)

97. enoyl-[acyl-carrier-protein] reductase (NADH) (n-C10:0), EC 1.3.1.9
   H+ + NADH + trans-Dec-2-enoyl-[acyl-carrier protein] -> Decanoyl-ACP (n-C10:0ACP) + NAD+  (cytosol)
   Genes: HMPREF1064_RS01535

98. 3-oxoacyl-[acyl-carrier-protein] synthase (n-C12:0), EC 2.3.1.41
   Decanoyl-ACP (n-C10:0ACP) + H+ + Malonyl-[acyl-carrier protein] -> 3-Oxododecanoyl-[acyl-carrier protein] + acyl carrier protein + CO2  (cytosol)
   Genes: ((HMPREF1064_RS16515 or HMPREF1064_RS16360 or HMPREF1064_RS16350) and HMPREF1064_RS04610) or HMPREF1064_RS16320 or HMPREF1064_RS01660

99. 3-oxoacyl-[acyl-carrier-protein] reductase (n-C12:0), EC 1.1.1.100
   3-Oxododecanoyl-[acyl-carrier protein] + H+ + NADPH <-> (R)-3-Hydroxydodecanoyl-[acyl-carrier protein] + NADP+  (cytosol)
   Genes: HMPREF1064_RS16365 or HMPREF1064_RS04385 or HMPREF1064_RS04845 or HMPREF1064_RS12960 or HMPREF1064_RS10710

100. 3-hydroxyacyl-[acyl-carrier-protein] dehydratase (n-C12:0), EC 4.2.1.59
   (R)-3-Hydroxydodecanoyl-[acyl-carrier protein] -> H2O + trans-Dodec-2-enoyl-[acyl-carrier protein]  (cytosol)

101. enoyl-[acyl-carrier-protein] reductase (NADH) (n-C12:0), EC 1.3.1.9
   H+ + NADH + trans-Dodec-2-enoyl-[acyl-carrier protein] -> Dodecanoyl-ACP (n-C12:0ACP) + NAD+  (cytosol)
   Genes: HMPREF1064_RS01535

102. 3-oxoacyl-[acyl-carrier-protein] synthase (n-C14:0), EC 2.3.1.41
   Dodecanoyl-ACP (n-C12:0ACP) + H+ + Malonyl-[acyl-carrier protein] -> 3-Oxotetradecanoyl-[acyl-carrier protein] + acyl carrier protein + CO2  (cytosol)
   Genes: (HMPREF1064_RS04610 and (HMPREF1064_RS16350 or HMPREF1064_RS16360 or HMPREF1064_RS16515)) or HMPREF1064_RS16320 or HMPREF1064_RS01660

103. 3-oxoacyl-[acyl-carrier-protein] reductase (n-C14:0), EC 1.1.1.100
   3-Oxotetradecanoyl-[acyl-carrier protein] + H+ + NADPH <-> (R)-3-Hydroxytetradecanoyl-[acyl-carrier protein] + NADP+  (cytosol)
   Genes: HMPREF1064_RS04845 or HMPREF1064_RS10710 or HMPREF1064_RS12960 or HMPREF1064_RS04385 or HMPREF1064_RS16365

104. 3-hydroxyacyl-[acyl-carrier-protein] dehydratase (n-C14:0), EC 4.2.1.59
   (R)-3-Hydroxytetradecanoyl-[acyl-carrier protein] -> H2O + trans-Tetradec-2-enoyl-[acyl-carrier protein]  (cytosol)

105. enoyl-[acyl-carrier-protein] reductase (NADH) (n-C14:0), EC 1.3.1.9
   H+ + NADH + trans-Tetradec-2-enoyl-[acyl-carrier protein] -> Myristoyl-ACP (n-C14:0ACP) + NAD+  (cytosol)
   Genes: HMPREF1064_RS01535

106. 3-oxoacyl-[acyl-carrier-protein] synthase (n-C16:0), EC 2.3.1.41
   H+ + Malonyl-[acyl-carrier protein] + Myristoyl-ACP (n-C14:0ACP) -> 3-Oxohexadecanoyl-[acyl-carrier protein] + acyl carrier protein + CO2  (cytosol)
   Genes: (HMPREF1064_RS04610 and (HMPREF1064_RS16350 or HMPREF1064_RS16360 or HMPREF1064_RS16515)) or HMPREF1064_RS16320 or HMPREF1064_RS01660

107. 3-oxoacyl-[acyl-carrier-protein] reductase (n-C16:0), EC 1.1.1.100
   3-Oxohexadecanoyl-[acyl-carrier protein] + H+ + NADPH <-> R-3-hydroxypalmitoyl-[acyl-carrier protein] + NADP+  (cytosol)
   Genes: HMPREF1064_RS16365 or HMPREF1064_RS04385 or HMPREF1064_RS04845 or HMPREF1064_RS12960 or HMPREF1064_RS10710

108. Palmitoyl Coenzyme A Hydrolase
   arachidyl coenzyme A + H2O <-> arachidate + CoA + H+  (cytosol)
   Genes: HMPREF1064_RS15230 or WP_007848129.1

Genes: HMPREF1064_RS12960, HMPREF1064_RS04845, HMPREF1064_RS10710, HMPREF1064_RS04385, HMPREF1064_RS16365, HMPREF1064_RS04610, HMPREF1064_RS16350, HMPREF1064_RS16360, HMPREF1064_RS16515, HMPREF1064_RS16320, HMPREF1064_RS01660, HMPREF1064_RS01535, GKD17_RS16245, HMPREF1064_RS13690, WP_007850024.1, GKD17_RS01665, HMPREF1064_RS12135, GKD17_RS14460, HMPREF1064_RS22410, HMPREF1064_RS06635, HMPREF1064_RS10175, HMPREF1064_RS12965, HMPREF1064_RS15230, WP_007848129.1